Pathway: Metabolic pathways - Gluconobacter albidus (part 6 of 6)
KEGG pathway gal01100
Organism: Gluconobacter albidus (Prokaryotes > Bacteria > Alphaproteobacteria > Gluconobacter)
The steps and any description are KEGG's general ones. This genome's genes are matched to them by orthology.

Further reactions:
  Naringenin <=> Naringenin 7-O-beta-D-glucoside. Naringenin 7-O-beta-D-glucoside + H2O <=> Naringenin + beta-D-Glucose (R13081, EC 3.2.1.21). Catalysed by beta-glucosidase: A0U94_10355.
  (S)-4-Hydroxymandelonitrile <=> Dhurrin. Dhurrin + H2O <=> (S)-4-Hydroxymandelonitrile + beta-D-Glucose (R10035, EC 3.2.1.21). Catalysed by beta-glucosidase: A0U94_10355.
  S-(Hydroxymethyl)glutathione <=> S-Formylglutathione. S-(Hydroxymethyl)glutathione + NAD+ <=> S-Formylglutathione + NADH + H+ (R06983, EC 1.1.1.284). Catalysed by S-(hydroxymethyl)glutathione dehydrogenase / alcohol dehydrogenase: A0U94_04200, A0U94_14280, A0U94_14335.
  S-Formylglutathione <=> Formate. S-Formylglutathione + H2O <=> Formate + Glutathione (R00527, EC 3.1.2.12). Catalysed by S-formylglutathione hydrolase: A0U94_04205.
  N-Methyl-L-glutamate <=> Formaldehyde. N-Methyl-L-glutamate + Acceptor + H2O <=> L-Glutamate + Formaldehyde + Reduced acceptor (R00609, EC 1.5.99.5). Catalysed by methylglutamate dehydrogenase subunit A: A0U94_00280; methylglutamate dehydrogenase subunit B: A0U94_00275; methylglutamate dehydrogenase subunit C: A0U94_00270; methylglutamate dehydrogenase subunit D: A0U94_00265.
  Molybdoenzyme molybdenum cofactor <=> Cytidylyl molybdenum cofactor. Molybdoenzyme molybdenum cofactor + CTP <=> Cytidylyl molybdenum cofactor + Diphosphate (R11582, EC 2.7.7.76). Catalysed by molybdenum cofactor cytidylyltransferase: A0U94_09250.
  5-Oxoproline <=> L-Glutamate. ATP + 5-Oxoproline + 2 H2O <=> ADP + Orthophosphate + L-Glutamate (R00251, EC 3.5.2.9). Catalysed by 5-oxoprolinase (ATP-hydrolysing) subunit A: A0U94_00595, A0U94_05595; 5-oxoprolinase (ATP-hydrolysing) subunit B: A0U94_00605; 5-oxoprolinase (ATP-hydrolysing) subunit C: A0U94_00600, A0U94_05600.
  Propanoate <=> Propanoyl-CoA. ATP + Propanoate + CoA <=> AMP + Diphosphate + Propanoyl-CoA (R00925, EC 6.2.1.1). Catalysed by acetyl-CoA synthetase: A0U94_09090.
  myo-Inositol 4-phosphate <=> myo-Inositol. myo-Inositol 4-phosphate + H2O <=> myo-Inositol + Orthophosphate (R01186, EC 3.1.3.25). Catalysed by myo-inositol-1(or 4)-monophosphatase: A0U94_04335, A0U94_08265.
  Putrescine <=> 4-Aminobutyraldehyde. Putrescine + Pyruvate <=> 4-Aminobutyraldehyde + L-Alanine (R08714, EC 2.6.1.113). Catalysed by putrescine---pyruvate transaminase: A0U94_00435.
  3,4-Dihydroxymandelaldehyde <=> 3,4-Dihydroxyphenylethyleneglycol. 3,4-Dihydroxyphenylethyleneglycol + NAD+ <=> 3,4-Dihydroxymandelaldehyde + NADH + H+ (R04880, EC 1.1.1.1). Catalysed by S-(hydroxymethyl)glutathione dehydrogenase / alcohol dehydrogenase: A0U94_04200, A0U94_14280, A0U94_14335.
  Creatinine <=> Creatine. Creatinine + H2O <=> Creatine (R01884, EC 3.5.2.10). Catalysed by creatinine amidohydrolase: A0U94_12125.
  N-Methylhydantoin <=> N-Carbamoylsarcosine. ATP + N-Methylhydantoin + 2 H2O <=> ADP + Orthophosphate + N-Carbamoylsarcosine (R03187, EC 3.5.2.14). Catalysed by N-methylhydantoinase A: A0U94_00570; N-methylhydantoinase B: A0U94_00565.
  L-Glutamate 5-semialdehyde <=> L-Glutamate. L-Glutamate 5-semialdehyde + NAD+ + H2O <=> L-Glutamate + NADH + H+ (R00245, EC 1.2.1.88). Catalysed by RHH-type transcriptional regulator, proline utilization regulon repressor / proline dehydrogenase / delta 1-pyrroline-5-carboxylate dehydrogenase: putA.
  3'-Phosphoadenylyl sulfate <=> Adenylyl sulfate. 3'-Phosphoadenylyl sulfate + H2O <=> Adenylyl sulfate + Orthophosphate (R00508, EC 3.1.3.7). Catalysed by 3'(2'), 5'-bisphosphate nucleotidase: A0U94_08560.
  sn-Glycerol 3-phosphate <=> Glycerone phosphate. sn-Glycerol 3-phosphate + NAD+ <=> Glycerone phosphate + NADH + H+ (R00842, EC 1.1.1.94). Catalysed by glycerol-3-phosphate dehydrogenase (NAD(P)+): A0U94_03520.
  sn-Glycerol 3-phosphate <=> Glycerone phosphate. sn-Glycerol 3-phosphate + NADP+ <=> Glycerone phosphate + NADPH + H+ (R00844, EC 1.1.1.94). Catalysed by glycerol-3-phosphate dehydrogenase (NAD(P)+): A0U94_03520.
  sn-Glycerol 3-phosphate <=> Glycerol. ATP + Glycerol <=> ADP + sn-Glycerol 3-phosphate (R00847, EC 2.7.1.30). Catalysed by glycerol kinase: A0U94_04545.
  sn-Glycerol 3-phosphate <=> Glycerone phosphate. sn-Glycerol 3-phosphate + FAD <=> Glycerone phosphate + FADH2 (R00848, EC 1.1.5.3). Catalysed by glycerol-3-phosphate dehydrogenase: A0U94_04535, A0U94_09860.
  sn-Glycerol 3-phosphate <=> 1-Acyl-sn-glycerol 3-phosphate. Acyl phosphate + sn-Glycerol 3-phosphate <=> 1-Acyl-sn-glycerol 3-phosphate + Orthophosphate (R12241, EC 2.3.1.275). Catalysed by acyl phosphate:glycerol-3-phosphate acyltransferase: A0U94_13880.
  N-Acetyl-D-glucosamine 6-phosphate <=> D-Glucosamine 6-phosphate. N-Acetyl-D-glucosamine 6-phosphate + H2O <=> D-Glucosamine 6-phosphate + Acetate (R02059, EC 3.5.1.25). Catalysed by N-acetylglucosamine-6-phosphate deacetylase: A0U94_00205.
  N-Acetyl-D-glucosamine 6-phosphate <=> N-Acetylmuramic acid 6-phosphate. (R)-Lactate + N-Acetyl-D-glucosamine 6-phosphate <=> N-Acetylmuramic acid 6-phosphate + H2O (R08555, EC 4.2.1.126). Catalysed by N-acetylmuramic acid 6-phosphate etherase: A0U94_00220, A0U94_11860.
  cis-4-Hydroxy-D-proline <=> 1-Pyrroline-4-hydroxy-2-carboxylate. cis-4-Hydroxy-D-proline + Oxygen <=> 1-Pyrroline-4-hydroxy-2-carboxylate + Hydrogen peroxide (R04221, EC 1.4.3.3). Catalysed by D-amino-acid oxidase: A0U94_01570.
  3-(Methylthio)propanoate <=> 1,2-Dihydroxy-5-(methylthio)pent-1-en-3-one. 1,2-Dihydroxy-5-(methylthio)pent-1-en-3-one + Oxygen <=> 3-(Methylthio)propanoate + Formate + CO (R07363, EC 1.13.11.53). Catalysed by 1,2-dihydroxy-3-keto-5-methylthiopentene dioxygenase: A0U94_13770.
  Phytic acid <=> Inositol 1,2,3,5,6-pentakisphosphate. Phytic acid + H2O <=> Inositol 1,2,3,5,6-pentakisphosphate + Orthophosphate (R03372, EC 3.1.3.26). Catalysed by 4-phytase / acid phosphatase: A0U94_13015.
  Globotriaosylceramide <=> Globoside. H2O + Globoside <=> N-Acetyl-D-galactosamine + Globotriaosylceramide (R05963, EC 3.2.1.52). Catalysed by hexosaminidase: A0U94_01275.
  GM3 <=> GM2. GM2 + H2O <=> GM3 + N-Acetyl-D-galactosamine (R06004, EC 3.2.1.52). Catalysed by hexosaminidase: A0U94_01275.
  Pectate <=> D-Galacturonate. Pectate + H2O <=> D-Galacturonate + Pectate (R01982, EC 3.2.1.15). Catalysed by polygalacturonase: A0U94_14160.
  CDP-diacylglycerol <=> Phosphatidylglycerophosphate. CDP-diacylglycerol + sn-Glycerol 3-phosphate <=> CMP + Phosphatidylglycerophosphate (R01801, EC 2.7.8.5). Catalysed by CDP-diacylglycerol---glycerol-3-phosphate 3-phosphatidyltransferase: A0U94_06245.
  Cardiolipin <=> Phosphatidylglycerol. 2 Phosphatidylglycerol <=> Cardiolipin + Glycerol (R07390, EC 2.7.8.-). Catalysed by cardiolipin synthase A/B: A0U94_07350.
  D-Glucose 6-phosphate <=> D-Glucose. ATP + D-Glucose <=> ADP + D-Glucose 6-phosphate (R00299, EC 2.7.1.2). Catalysed by glucokinase: A0U94_06910.
  D-Glucose 6-phosphate <=> D-Fructose 6-phosphate (R00771, EC 5.3.1.9). Catalysed by transaldolase / glucose-6-phosphate isomerase: A0U94_02610.
  D-Ornithine <=> 5-Amino-2-oxopentanoic acid. D-Ornithine + H2O + Oxygen <=> 5-Amino-2-oxopentanoic acid + Ammonia + Hydrogen peroxide (R02457, EC 1.4.3.3). Catalysed by D-amino-acid oxidase: A0U94_01570.
  D-Ornithine <=> 5-Amino-2-oxopentanoic acid. D-Ornithine + 2-Oxo acid <=> 5-Amino-2-oxopentanoic acid + D-Amino acid (R02459, EC 2.6.1.21). Catalysed by D-alanine transaminase: A0U94_09495.
  Lactosylceramide sulfate <=> Gangliotriaosylceramide-II3 sulfate. Gangliotriaosylceramide-II3 sulfate + H2O <=> Lactosylceramide sulfate + N-Acetyl-D-galactosamine (R12963, EC 3.2.1.52). Catalysed by hexosaminidase: A0U94_01275.
  Glutathione <=> Cys-Gly. Glutathione + H2O <=> Cys-Gly + L-Glutamate (R00494, EC 3.4.19.13). Catalysed by gamma-glutamyltranspeptidase / glutathione hydrolase: ggt (A0U94_01155), A0U94_01815.
  Cys-Gly <=> Glycine + L-Cysteine. Cys-Gly + H2O <=> L-Cysteine + Glycine (R00899, EC 3.4.11.1). Catalysed by leucyl aminopeptidase: A0U94_03720, A0U94_08550.
  Glutathione <=> (5-L-Glutamyl)-L-amino acid. Glutathione + L-Amino acid <=> Cys-Gly + (5-L-Glutamyl)-L-amino acid (R01262, EC 2.3.2.2). Catalysed by gamma-glutamyltranspeptidase / glutathione hydrolase: ggt, A0U94_01815.
  Glutathione <=> R-S-Glutathione. RX + Glutathione <=> Halide + R-S-Glutathione (R03522, EC 2.5.1.18). Catalysed by glutathione S-transferase: A0U94_09030, A0U94_10825, A0U94_14420.
  R-S-Glutathione <=> R-S-Cysteinylglycine. R-S-Glutathione + H2O <=> R-S-Cysteinylglycine + L-Glutamate (R03916, EC 2.3.2.2). Catalysed by gamma-glutamyltranspeptidase / glutathione hydrolase: ggt, A0U94_01815.
  R-S-Cysteinylglycine <=> S-Substituted L-cysteine. R-S-Cysteinylglycine + H2O <=> S-Substituted L-cysteine + Glycine (R04951, EC 3.4.11.1). Catalysed by leucyl aminopeptidase: A0U94_03720, A0U94_08550.
  Glutathione disulfide <=> Glutathione. 2 Glutathione + NADP+ <=> Glutathione disulfide + NADPH + H+ (R00115, EC 1.8.1.7). Catalysed by glutathione reductase (NADPH): A0U94_02910.
  Glutathione disulfide <=> Glutathione. Hydrogen peroxide + 2 Glutathione <=> Glutathione disulfide + 2 H2O (R00274, EC 1.11.1.9). Catalysed by glutathione peroxidase: A0U94_03505.
  4-Hydroxy-2-oxoglutarate <=> Glyoxylate. 4-Hydroxy-2-oxoglutarate <=> Pyruvate + Glyoxylate (R00470, EC 4.1.3.42). Catalysed by 2-dehydro-3-deoxyphosphogluconate aldolase / (4S)-4-hydroxy-2-oxoglutarate aldolase: A0U94_09160.
  Nitrile <=> Ammonia. Nitrile + 2 H2O <=> Carboxylate + Ammonia (R00540, EC 3.5.5.1). Catalysed by nitrilase: A0U94_09420.
  L-Asparagine <=> L-Aspartate. ATP + L-Aspartate + L-Glutamine + H2O <=> AMP + Diphosphate + L-Asparagine + L-Glutamate (R00578, EC 6.3.5.4). Catalysed by asparagine synthase (glutamine-hydrolysing): A0U94_03935.
  ITP <=> IMP. ITP + H2O <=> IMP + Diphosphate (R00720, EC 3.6.1.66). Catalysed by XTP/dITP diphosphohydrolase: A0U94_13940; nucleoside triphosphate diphosphatase: A0U94_10505.
  ITP <=> IDP. ATP + IDP <=> ADP + ITP (R00722, EC 2.7.4.6). Catalysed by nucleoside-diphosphate kinase: ndk.
  Ethanol <=> Acetaldehyde. Ethanol + NADP+ <=> Acetaldehyde + NADPH + H+ (R00746, EC 1.1.1.2). Catalysed by alcohol dehydrogenase (NADP+): A0U94_00080.
  Ethanol <=> Acetaldehyde. Ethanol + NAD+ <=> Acetaldehyde + NADH + H+ (R00754, EC 1.1.1.1). Catalysed by S-(hydroxymethyl)glutathione dehydrogenase / alcohol dehydrogenase: A0U94_04200, A0U94_14280, A0U94_14335.
  2-(alpha-Hydroxyethyl)thiamine diphosphate <=> Acetaldehyde. Acetaldehyde + Thiamin diphosphate <=> 2-(alpha-Hydroxyethyl)thiamine diphosphate (R00755, EC 4.1.1.1). Catalysed by pyruvate decarboxylase: A0U94_13040, A0U94_14190.
  Mannitol <=> D-Fructose. Mannitol + NAD+ <=> D-Fructose + NADH + H+ (R00868, EC 1.1.1.67). Catalysed by mannitol 2-dehydrogenase: A0U94_11730.
  Dolichyl phosphate D-mannose <=> GDP-mannose + Dolichyl phosphate. GDP-mannose + Dolichyl phosphate <=> GDP + Dolichyl phosphate D-mannose (R01009, EC 2.4.1.83). Catalysed by dolichol-phosphate mannosyltransferase: A0U94_07645.
  D-Ribose <=> D-Ribose 5-phosphate. ATP + D-Ribose <=> ADP + D-Ribose 5-phosphate (R01051, EC 2.7.1.15). Catalysed by ribokinase: A0U94_04520.
  ADP-ribose <=> D-Ribose 5-phosphate. ADP-ribose + H2O <=> AMP + D-Ribose 5-phosphate (R01054, EC 3.6.1.13, 3.6.1.-). Catalysed by ADP-ribose diphosphatase: A0U94_11705.
  Acyl-[acyl-carrier protein] <=> trans-2,3-Dehydroacyl-[acyl-carrier protein]. Acyl-[acyl-carrier protein] + NADP+ <=> trans-2,3-Dehydroacyl-[acyl-carrier protein] + NADPH + H+ (R01404, EC 1.3.1.10). Catalysed by enoyl-[acyl-carrier protein] reductase I: A0U94_04055.
  D-Xylonolactone <=> D-Xylonate. D-Xylonolactone + H2O <=> D-Xylonate (R02427, EC 3.1.1.110). Catalysed by xylono-1,5-lactonase: A0U94_03065.
  Cob(I)alamin <=> Cobamide coenzyme. ATP + Cob(I)alamin <=> Triphosphate + Cobamide coenzyme (R01492, EC 2.5.1.17). Catalysed by cob(I)alamin adenosyltransferase: A0U94_07920.
  Pyridoxal <=> Pyridoxine. Pyridoxine + NADP+ <=> Pyridoxal + NADPH + H+ (R01708, EC 1.1.1.65). Catalysed by pyridoxine 4-dehydrogenase: A0U94_01650, A0U94_14380.
  Pyridoxal <=> Pyridoxamine. Pyridoxamine + H2O + Oxygen <=> Pyridoxal + Ammonia + Hydrogen peroxide (R01710, EC 1.4.3.5). Catalysed by pyridoxamine 5'-phosphate oxidase: A0U94_04050.
  Pyridoxal <=> Pyridoxine. Pyridoxine + Oxygen <=> Pyridoxal + Hydrogen peroxide (R01711, EC 1.4.3.5). Catalysed by pyridoxamine 5'-phosphate oxidase: A0U94_04050.
  (R)-S-Lactoylglutathione <=> (R)-Lactate. (R)-S-Lactoylglutathione + H2O <=> Glutathione + (R)-Lactate (R01736, EC 3.1.2.6). Catalysed by hydroxyacylglutathione hydrolase: A0U94_08480, A0U94_13400.
  2-Keto-D-gluconic acid <=> D-Gluconic acid. D-Gluconic acid + NADP+ <=> 2-Keto-D-gluconic acid + NADPH + H+ (R01739, EC 1.1.1.215). Catalysed by 2-ketogluconate reductase: A0U94_09110.
  2-Keto-D-gluconic acid <=> D-Gluconic acid. D-Gluconic acid + FAD <=> 2-Keto-D-gluconic acid + FADH2 (R01741, EC 1.1.99.3). Catalysed by gluconate 2-dehydrogenase alpha chain: A0U94_13710; gluconate 2-dehydrogenase gamma chain: A0U94_13715.
  O-Acetyl-L-homoserine <=> L-Homoserine. Acetyl-CoA + L-Homoserine <=> CoA + O-Acetyl-L-homoserine (R01776, EC 2.3.1.31). Catalysed by homoserine O-acetyltransferase/O-succinyltransferase: metX.
  (S)-Lactaldehyde <=> (S)-Lactate. (S)-Lactaldehyde + NAD+ + H2O <=> (S)-Lactate + NADH + H+ (R01446, EC 1.2.1.22). Catalysed by lactaldehyde dehydrogenase / glycolaldehyde dehydrogenase: A0U94_02645.
  Nicotinamide D-ribonucleotide <=> NAD+. NAD+ + H2O <=> AMP + Nicotinamide D-ribonucleotide (R00103, EC 3.6.1.9). Catalysed by nucleoside triphosphate diphosphatase: A0U94_10505.
  Nicotinamide D-ribonucleotide <=> NAD+. ATP + Nicotinamide D-ribonucleotide <=> Diphosphate + NAD+ (R00137, EC 2.7.7.18). Catalysed by nicotinate-nucleotide adenylyltransferase: A0U94_13375.
  Nicotinamide D-ribonucleotide <=> Nicotinate D-ribonucleotide. Nicotinamide D-ribonucleotide + H2O <=> Nicotinate D-ribonucleotide + Ammonia (R02322, EC 3.5.1.42). Catalysed by nicotinamide-nucleotide amidase: A0U94_06360.
  Deoxycytidine <=> Deoxyuridine. Deoxycytidine + H2O <=> Deoxyuridine + Ammonia (R02485, EC 3.5.4.5). Catalysed by cytidine deaminase: A0U94_03830.
  Deoxyuridine <=> dUMP. ATP + Deoxyuridine <=> ADP + dUMP (R02099, EC 2.7.1.21). Catalysed by thymidine kinase: A0U94_08365.
  (R)-Lactaldehyde <=> Methylglyoxal. (R)-Lactaldehyde + NAD+ <=> Methylglyoxal + NADH + H+ (R02527, EC 1.1.1.79). Catalysed by glyoxylate/hydroxypyruvate reductase: A0U94_00430, A0U94_14045.
  (R)-S-Lactoylglutathione <=> Methylglyoxal. (R)-S-Lactoylglutathione <=> Glutathione + Methylglyoxal (R02530, EC 4.4.1.5). Catalysed by lactoylglutathione lyase: A0U94_03225.
  beta-D-Fructose 6-phosphate <=> alpha-D-Glucose 6-phosphate. alpha-D-Glucose 6-phosphate <=> beta-D-Fructose 6-phosphate (R02740, EC 5.3.1.9). Catalysed by transaldolase / glucose-6-phosphate isomerase: A0U94_02610.
  2-Deoxy-D-ribose 5-phosphate <=> Deoxyribose. 2-Deoxy-D-ribose 5-phosphate + ADP <=> Deoxyribose + ATP (R02750, EC 2.7.1.15). Catalysed by ribokinase: A0U94_04520.
  3-Oxoacyl-[acyl-carrier protein] <=> (3R)-3-Hydroxyacyl-[acyl-carrier protein]. (3R)-3-Hydroxyacyl-[acyl-carrier protein] + NADP+ <=> 3-Oxoacyl-[acyl-carrier protein] + NADPH + H+ (R02767, EC 1.1.1.100). Catalysed by 3-oxoacyl-[acyl-carrier protein] reductase: A0U94_00240, A0U94_04310, A0U94_09725.
  (3R)-3-Hydroxyacyl-[acyl-carrier protein] <=> trans-2,3-Dehydroacyl-[acyl-carrier protein]. (3R)-3-Hydroxyacyl-[acyl-carrier protein] <=> trans-2,3-Dehydroacyl-[acyl-carrier protein] + H2O (R10208, EC 4.2.1.59). Catalysed by 3-hydroxyacyl-[acyl-carrier-protein] dehydratase: A0U94_03210.
  UDP-N-acetylmuramoyl-L-alanine <=> UDP-N-acetylmuramoyl-L-alanyl-D-glutamate. ATP + UDP-N-acetylmuramoyl-L-alanine + D-Glutamate <=> ADP + Orthophosphate + UDP-N-acetylmuramoyl-L-alanyl-D-glutamate (R02783, EC 6.3.2.9). Catalysed by UDP-N-acetylmuramoylalanine--D-glutamate ligase: A0U94_07785.
  UDP-N-acetylmuramoyl-L-alanyl-gamma-D-glutamyl-L-lysine <=> UDPMurNAc(oyl-L-Ala-D-gamma-Glu-L-Lys-D-Ala-D-Ala). ATP + UDP-N-acetylmuramoyl-L-alanyl-gamma-D-glutamyl-L-lysine + D-Alanyl-D-alanine <=> ADP + Orthophosphate + UDPMurNAc(oyl-L-Ala-D-gamma-Glu-L-Lys-D-Ala-D-Ala) (R04573, EC 6.3.2.10). Catalysed by UDP-N-acetylmuramoyl-tripeptide--D-alanyl-D-alanine ligase: A0U94_07775.
  UDPMurNAc(oyl-L-Ala-D-gamma-Glu-L-Lys-D-Ala-D-Ala) <=> MurAc(oyl-L-Ala-D-gamma-Glu-L-Lys-D-Ala-D-Ala)-diphospho-undecaprenol. UDPMurNAc(oyl-L-Ala-D-gamma-Glu-L-Lys-D-Ala-D-Ala) + di-trans,poly-cis-Undecaprenyl phosphate <=> UMP + MurAc(oyl-L-Ala-D-gamma-Glu-L-Lys-D-Ala-D-Ala)-diphospho-undecaprenol (R05629, EC 2.7.8.13). Catalysed by phospho-N-acetylmuramoyl-pentapeptide-transferase: mraY.
  MurAc(oyl-L-Ala-D-gamma-Glu-L-Lys-D-Ala-D-Ala)-diphospho-undecaprenol <=> Undecaprenyl-diphospho-N-acetylmuramoyl-(N-acetylglucosamine)-L-alanyl-gamma-D-glutamyl-L-lysyl-D-alanyl-D-alanine. MurAc(oyl-L-Ala-D-gamma-Glu-L-Lys-D-Ala-D-Ala)-diphospho-undecaprenol + UDP-N-acetyl-alpha-D-glucosamine <=> Undecaprenyl-diphospho-N-acetylmuramoyl-(N-acetylglucosamine)-L-alanyl-gamma-D-glutamyl-L-lysyl-D-alanyl-D-alanine + UDP (R05662, EC 2.4.1.227). Catalysed by UDP-N-acetylglucosamine--N-acetylmuramyl-(pentapeptide) pyrophosphoryl-undecaprenol N-acetylglucosamine transferase: A0U94_07795.
  XTP <=> Xanthosine 5'-phosphate. XTP + H2O <=> Xanthosine 5'-phosphate + Diphosphate (R02720, EC 3.6.1.66). Catalysed by XTP/dITP diphosphohydrolase: A0U94_13940.
  Pantetheine <=> Pantetheine 4'-phosphate. ATP + Pantetheine <=> ADP + Pantetheine 4'-phosphate (R02971, EC 2.7.1.33). Catalysed by type III pantothenate kinase: A0U94_07410.
  UDP-N-acetylmuramoyl-L-alanine <=> UDP-N-acetylmuramate. ATP + UDP-N-acetylmuramate + L-Alanine <=> ADP + Orthophosphate + UDP-N-acetylmuramoyl-L-alanine (R03193, EC 6.3.2.8). Catalysed by UDP-N-acetylmuramate--alanine ligase: murC (A0U94_07800).
  2-Carboxy-2,5-dihydro-5-oxofuran-2-acetate <=> 2-Oxo-2,3-dihydrofuran-5-acetate. 2-Carboxy-2,5-dihydro-5-oxofuran-2-acetate <=> 2-Oxo-2,3-dihydrofuran-5-acetate + CO2 (R03470, EC 4.1.1.44). Catalysed by 4-carboxymuconolactone decarboxylase: A0U94_00090.
  2',3'-Cyclic AMP <=> 3'-AMP. 2',3'-Cyclic AMP + H2O <=> 3'-AMP (R03537, EC 3.1.4.16). Catalysed by 2',3'-cyclic-nucleotide 2'-phosphodiesterase: A0U94_08200.
  2',3'-Cyclic UMP <=> 3'-UMP. 2',3'-Cyclic UMP + H2O <=> 3'-UMP (R03538, EC 3.1.4.16). Catalysed by 2',3'-cyclic-nucleotide 2'-phosphodiesterase: A0U94_08200.
  Carbamate <=> Carbamoyl phosphate. ATP + Carbamate <=> ADP + Carbamoyl phosphate (R01395, EC 6.3.5.5). Catalysed by carbamoyl-phosphate synthase large subunit: A0U94_08655; carbamoyl-phosphate synthase small subunit: A0U94_08650.
  L-Selenocysteine <=> L-Alanine + Hydrogen selenide. L-Selenocysteine + Reduced acceptor <=> Hydrogen selenide + L-Alanine + Acceptor (R03599, EC 4.4.1.16). Catalysed by cysteine desulfurase / selenocysteine lyase: A0U94_07485.
  Phylloquinone <=> Phylloquinol. Phylloquinone + NADH + H+ <=> Phylloquinol + NAD+ (R03816, EC 1.6.5.2). Catalysed by NAD(P)H dehydrogenase (quinone): A0U94_08125; NAD(P)H dehydrogenase (quinone): A0U94_14640.
  Glutaminyl-tRNA <=> L-Glutamyl-tRNA(Gln). Glutaminyl-tRNA + L-Glutamate + Orthophosphate + ADP <=> L-Glutamyl-tRNA(Gln) + L-Glutamine + ATP + H2O (R03905, EC 6.3.5.7). Catalysed by aspartyl-tRNA(Asn)/glutamyl-tRNA(Gln) amidotransferase subunit A: gatA (A0U94_06730), A0U94_14010; aspartyl-tRNA(Asn)/glutamyl-tRNA(Gln) amidotransferase subunit B: gatB (A0U94_06725); aspartyl-tRNA(Asn)/glutamyl-tRNA(Gln) amidotransferase subunit C: A0U94_06735.
  2',3'-Cyclic CMP <=> 3'-CMP. 2',3'-Cyclic CMP + H2O <=> 3'-CMP (R03929, EC 3.1.4.16). Catalysed by 2',3'-cyclic-nucleotide 2'-phosphodiesterase: A0U94_08200.
  Globoside <=> alpha-D-Galactosyl-(1->4)-beta-D-galactosyl-(1->4)-beta-D-glucosyl-(1<->1)-ceramide. alpha-D-Galactosyl-(1->4)-beta-D-galactosyl-(1->4)-beta-D-glucosyl-(1<->1)-ceramide + N-Acetyl-D-galactosamine <=> Globoside + H2O (R04184, EC 3.2.1.52). Catalysed by hexosaminidase: A0U94_01275.
  O-1-Alk-1-enyl-2-acyl-sn-glycero-3-phosphoethanolamine <=> 1-Alkenyl-2-acylglycerol. O-1-Alk-1-enyl-2-acyl-sn-glycero-3-phosphoethanolamine + H2O <=> 1-Alkenyl-2-acylglycerol + Ethanolamine phosphate (R07381, EC 3.1.4.3). Catalysed by phospholipase C: A0U94_00640, A0U94_04810, A0U94_04905, A0U94_10090.
  N-Acetyl-D-galactosaminyl-(N-acetylneuraminyl)-D-galactosyl-D-glucosylceramide <=> GM3. N-Acetyl-D-galactosaminyl-(N-acetylneuraminyl)-D-galactosyl-D-glucosylceramide + H2O <=> GM3 + N-Acetyl-D-galactosamine (R04586, EC 3.2.1.52). Catalysed by hexosaminidase: A0U94_01275.
  L-Selenocystathionine <=> Selenohomocysteine. L-Selenocystathionine + H2O <=> Selenohomocysteine + Ammonia + Pyruvate (R04941, EC 4.4.1.13). Catalysed by cysteine-S-conjugate beta-lyase: A0U94_07330.
  Selenohomocysteine <=> L-Selenomethionine. Selenohomocysteine + 5-Methyltetrahydropteroyltri-L-glutamate <=> L-Selenomethionine + Tetrahydropteroyltri-L-glutamate (R09365, EC 2.1.1.13, 2.1.1.14). Catalysed by 5-methyltetrahydrofolate--homocysteine methyltransferase: A0U94_04480; 5-methyltetrahydropteroyltriglutamate--homocysteine methyltransferase: A0U94_10015.
  L-Selenomethionine <=> Selenomethionyl-tRNA(Met). ATP + L-Selenomethionine + tRNA(Met) <=> AMP + Diphosphate + Selenomethionyl-tRNA(Met) (R04773, EC 6.1.1.10). Catalysed by methionyl-tRNA synthetase: A0U94_07070.
  GA2 <=> Lactosylceramide. GA2 + H2O <=> Lactosylceramide + N-Acetyl-D-galactosamine (R03492, EC 3.2.1.52). Catalysed by hexosaminidase: A0U94_01275.
  2',3'-Cyclic GMP <=> Guanosine 3'-phosphate. 2',3'-Cyclic GMP + H2O <=> Guanosine 3'-phosphate (R05135, EC 3.1.4.16). Catalysed by 2',3'-cyclic-nucleotide 2'-phosphodiesterase: A0U94_08200.
  trans-3-Chloroallyl aldehyde <=> trans-3-Chloro-2-propene-1-ol. trans-3-Chloro-2-propene-1-ol + NAD+ <=> trans-3-Chloroallyl aldehyde + NADH + H+ (R05233, EC 1.1.1.1). Catalysed by S-(hydroxymethyl)glutathione dehydrogenase / alcohol dehydrogenase: A0U94_04200, A0U94_14280, A0U94_14335.
  cis-3-Chloroallyl aldehyde <=> cis-3-Chloro-2-propene-1-ol. cis-3-Chloro-2-propene-1-ol + NAD+ <=> cis-3-Chloroallyl aldehyde + NADH + H+ (R05234, EC 1.1.1.1). Catalysed by S-(hydroxymethyl)glutathione dehydrogenase / alcohol dehydrogenase: A0U94_04200, A0U94_14280, A0U94_14335.
  cis-2-Chloro-4-carboxymethylenebut-2-en-1,4-olide <=> 2-Chloromaleylacetate. cis-2-Chloro-4-carboxymethylenebut-2-en-1,4-olide + H2O <=> 2-Chloromaleylacetate (R05511, EC 3.1.1.45). Catalysed by carboxymethylenebutenolidase: A0U94_03605.
  L-Allothreonine <=> Glycine. L-Allothreonine <=> Glycine + Acetaldehyde (R06171, EC 4.1.2.48). Catalysed by threonine aldolase: A0U94_11455.
  D-Sorbitol <=> L-Sorbose. D-Sorbitol + NADP+ <=> L-Sorbose + NADPH + H+ (R07346, EC 1.1.1.289). Catalysed by sorbose reductase: A0U94_10565.
  4-Fluoromuconolactone <=> 2-Maleylacetate. 4-Fluoromuconolactone + H2O <=> 2-Maleylacetate + Hydrofluoric acid (R08121, EC 3.1.1.45). Catalysed by carboxymethylenebutenolidase: A0U94_03605.
  Ethanol <=> Acetaldehyde. Ethanol + Ubiquinone <=> Acetaldehyde + Ubiquinol (R09479, EC 1.1.5.5). Catalysed by alcohol dehydrogenase (quinone), dehydrogenase subunit: A0U94_12975; alcohol dehydrogenase (quinone), cytochrome c subunit: A0U94_12970, A0U94_13705.
  Linamarin <=> Acetone cyanohydrin. Linamarin + H2O <=> Acetone cyanohydrin + beta-D-Glucose (R10040, EC 3.2.1.21). Catalysed by beta-glucosidase: A0U94_10355.
  L-Allothreonine <=> L-2-Amino-3-oxobutanoic acid. L-Allothreonine + NADP+ <=> L-2-Amino-3-oxobutanoic acid + NADPH + H+ (R10851, EC 1.1.1.381). Catalysed by 3-hydroxy acid dehydrogenase / malonic semialdehyde reductase: A0U94_10430.
  (S)-2-Aminobutanoate <=> 2-Oxobutanoate. (S)-2-Aminobutanoate + 2-Oxoglutarate <=> 2-Oxobutanoate + L-Glutamate (R10991, EC 2.6.1.42). Catalysed by branched-chain amino acid aminotransferase: A0U94_09255.
  (S)-2-Aminobutanoate <=> gamma-L-Glutamyl-L-2-aminobutyrate. ATP + L-Glutamate + (S)-2-Aminobutanoate <=> ADP + Orthophosphate + gamma-L-Glutamyl-L-2-aminobutyrate (R10993, EC 6.3.2.2). Catalysed by glutamate---cysteine ligase: A0U94_03995.
  gamma-L-Glutamyl-L-2-aminobutyrate <=> Ophthalmate. ATP + gamma-L-Glutamyl-L-2-aminobutyrate + Glycine <=> ADP + Orthophosphate + Ophthalmate (R10994, EC 6.3.2.3). Catalysed by glutathione synthase: A0U94_03425.
  Oxamate <=> Oxalate. Oxamate + H2O <=> Oxalate + Ammonia (R11617, EC 3.5.1.126). Catalysed by oxamate amidohydrolase: A0U94_14020.
  H. pylori KDO2-lipid IVA <=> Stearoyl-KDO2-lipid IVA. Octadecanoyl-[acyl-carrier protein] + H. pylori KDO2-lipid IVA <=> Stearoyl-KDO2-lipid IVA + Acyl-carrier protein (R12193, EC 2.3.1.-). Catalysed by Kdo2-lipid IVA lauroyltransferase/acyltransferase: A0U94_04025.
  Acyl-[acyl-carrier protein] <=> Acyl phosphate. Acyl-[acyl-carrier protein] + Orthophosphate <=> Acyl phosphate + Acyl-carrier protein (R12240, EC 2.3.1.274). Catalysed by phosphate acyltransferase: A0U94_07580.
  Daidzin <=> Daidzein. Daidzin + H2O <=> Daidzein + beta-D-Glucose (R13051, EC 3.2.1.21). Catalysed by beta-glucosidase: A0U94_10355.
  Acyl-[acyl-carrier protein] + Malonyl-[acyl-carrier protein] <=> 3-Oxoacyl-[acyl-carrier protein] + CO2 + Acyl-carrier protein (R02768, EC 2.3.1.179). Catalysed by 3-oxoacyl-[acyl-carrier-protein] synthase II: A0U94_04320.

Other genes on the map:
  A0U94_01340: ubiquinol-cytochrome C reductase [K00410]
  A0U94_01345: ubiquinol-cytochrome c reductase iron-sulfur subunit [K00411; EC 7.1.1.8]
  A0U94_01335: ubiquinol-cytochrome C reductase [K00413]
  A0U94_09520: metal-transporting ATPase [K01535; EC 7.1.2.1]
  A0U94_13210: F0F1 ATP synthase subunit A [K02108]
  A0U94_13195: ATP synthase subunit B [K02109]
  A0U94_13200: ATP synthase F0 subunit B' [K02109]
  A0U94_13205: ATP synthase subunit C [K02110]
  A0U94_14100: ATP synthase subunit alpha [K02111; EC 7.1.2.2, 7.2.2.1]
  A0U94_14110: ATP synthase subunit beta [K02112; EC 7.1.2.2, 7.2.2.1]
  A0U94_14095: ATP synthase F0F1 subunit delta [K02113]
  A0U94_14115: ATP synthase subunit epsilon [K02114]
  A0U94_14105: F0F1 ATP synthase subunit gamma [K02115]
  A0U94_03440: hypothetical protein [K02274; EC 7.1.1.9]
  A0U94_03695: cytochrome o ubiquinol oxidase subunit III [K02299]
  A0U94_03700: cytochrome o ubiquinol oxidase subunit IV [K02300]
  A0U94_00200: glucosamine-6-phosphate deaminase [K02564; EC 3.5.99.6]
  A0U94_03925: heptosyltransferase [K02849; EC 2.4.99.25]
  A0U94_07765: cell division protein FtsI [K03587; EC 3.4.16.4]
  A0U94_02455: NADH dehydrogenase [K03885; EC 1.6.5.9]
  A0U94_09535: pyridine nucleotide-disulfide oxidoreductase [K03885; EC 1.6.5.9]
  A0U94_13955: penicillin-binding protein [K05366; EC 2.4.99.28, 3.4.16.4]
  A0U94_07085: D-alanyl-D-alanine carboxypeptidase [K07258; EC 3.4.16.4]
  A0U94_01530: hypothetical protein [K07259; EC 3.4.16.4, 3.4.21.-]
  A0U94_05050: phytoene desaturase [K10210; EC 1.14.99.44]
  A0U94_10915: sugar isomerase [K18479; EC 5.3.1.31]

Modules complete in this genome:
  Valine/isoleucine biosynthesis, pyruvate => valine / 2-oxobutanoate => isoleucine (M00019)
  Serine biosynthesis, glycerate-3P => serine (M00020)
  Cysteine biosynthesis, serine => cysteine (M00021)
  Tryptophan biosynthesis, chorismate => tryptophan (M00023)
  Histidine biosynthesis, PRPP => histidine (M00026)
  Ornithine biosynthesis, glutamate => ornithine (M00028)
  De novo purine biosynthesis, PRPP + glutamine => IMP (M00048)
  Adenine ribonucleotide biosynthesis, IMP => ADP,ATP (M00049)
  Guanine ribonucleotide biosynthesis, IMP => GDP,GTP (M00050)
  Pyrimidine ribonucleotide biosynthesis, UMP => UDP/UTP,CDP/CTP (M00052)
  Polyamine biosynthesis, arginine => ornithine => putrescine (M00134)
  Deoxyribonucleotide biosynthesis, ADP/GDP/CDP/UDP => dATP/dGTP/dCTP/dUTP (M00053)
  Histidine degradation, histidine => N-formiminoglutamate => glutamate (M00045)
  Citrate cycle, first carbon oxidation, oxaloacetate => 2-oxoglutarate (M00010)
  Glycolysis, core module involving three-carbon compounds (M00002)
  Pentose phosphate pathway (Pentose phosphate cycle) (M00004)
  PRPP biosynthesis, ribose-5P => PRPP (M00005)
  Pentose phosphate pathway, oxidative phase, glucose-6P => ribulose-5P (M00006)
  Glutathione biosynthesis, glutamate => glutathione (M00118)
  Pentose phosphate pathway, non-oxidative phase, fructose-6P => ribose-5P (M00007)
  Entner-Doudoroff pathway, glucose-6P => glyceraldehyde-3P + pyruvate (M00008)
  Proline biosynthesis, glutamate => proline (M00015)
  Lysine biosynthesis, succinyl-DAP pathway, aspartate => lysine (M00016)
  Threonine biosynthesis, aspartate => homoserine => threonine (M00018)
  Coenzyme A biosynthesis, pantothenate => CoA (M00120)
  Biotin biosynthesis, pimeloyl-ACP/CoA => biotin (M00123)
  Cytochrome bc1 complex respiratory unit (M00151)
  UDP-Glc biosynthesis, Glc => UDP-Glc (M00549)
  Glycine cleavage system (M00621)
  Cytochrome o ubiquinol oxidase (M00417)
  Isoleucine biosynthesis, threonine => 2-oxobutanoate => isoleucine (M00570)
  Pimeloyl-ACP biosynthesis, BioC-BioH pathway, malonyl-ACP => pimeloyl-ACP (M00572)
  F-type ATPase, prokaryotes and chloroplasts (M00157)
  Pentose phosphate pathway, archaea, fructose-6P => ribose-5P (M00580)
  Leucine biosynthesis, 2-oxoisovalerate => 2-oxoisocaproate (M00432)
  Fatty acid biosynthesis, initiation (M00082)
  Fatty acid biosynthesis, elongation (M00083)
  Pyruvate oxidation, pyruvate => acetyl-CoA (M00307)
  Phosphatidylcholine (PC) biosynthesis, PE => PC (M00091)
  Phosphatidylethanolamine (PE) biosynthesis, PA => PS => PE (M00093)
  Arginine biosynthesis, ornithine => arginine (M00844)
  dTDP-L-Rha biosynthesis, Glc-1P => dTDP-L-Rha (M00793)
  Lipoic acid biosynthesis, plants and bacteria, octanoyl-ACP => dihydrolipoyl-E2/H (M00881)
  Molybdenum cofactor biosynthesis, GTP => molybdenum cofactor (M00880)
  Pyrimidine deoxyribonucleotide biosynthesis, UDP => dTTP (M00938)
  Proline degradation, proline => glutamate (M00970)
  UDP-GlcNAc biosynthesis, prokaryotes, Fru-6P => UDP-GlcNAc (M00909)
  UDP-MurNAc biosynthesis, Fru-6P => UDP-MurNAc (M00995)
  PreQ1 biosynthesis, GTP => 7-Aminomethyl-7-deazaguanine (M00988)
  UDP-GlcA/GalA biosynthesis, UDP-Glc => UDP-GlcA => UDP-GalA (M00999)
  GDP-Man biosynthesis, Fru-6P => GDP-Man (M01000)
